Fructose and mannose metabolism in Thermoanaerobacter sp. (strain X513)
Subsystem of Path2Models BMID000000141721, a genome-scale metabolic model of Thermoanaerobacter sp. (strain X513). It holds 22 reactions and 34 genes.
The model assigns no subsystems; reactions are grouped by the KEGG pathway of their KEGG reaction, so a group may be only a fragment of its pathway. Arrows are two-way because the pipeline did not curate directions.

reaction | equation | compartment | EC | gene rule | PMID
MNXR2184_i: D-fructose-1,6-bisphosphate D-glyceraldehyde-3-phosphate-lyase (glycerone-phosphate-forming) | D-fructofuranose 1,6-bisphosphate(4-) <-> D-glyceraldehyde 3-phosphate + glycerone phosphate | intracellular | 4.1.2.13 | Thet_0123 or Thet_1016 or MetaCyc_GHR1_137_MONOMER | -
MNXR5115_i: D-glyceraldehyde-3-phosphate aldose-ketose-isomerase | glycerone phosphate <-> D-glyceraldehyde 3-phosphate | intracellular | 5.3.1.1 | Thet_1598 or MetaCyc_GHR1_1649_MONOMER | -
MNXR2185_i: D-Fructose 1-phosphate D-glyceraldehyde-3-phosphate-lyase | D-glyceraldehyde + glycerone phosphate <-> D-fructofuranose 1-phosphate(2-) | intracellular | 4.1.2.13 | Thet_0123 or Thet_1016 | -
MNXR59461_i: Protein-N(pai)-phosphohistidine:sugar N(pai)-phosphotransferase | 2 H(+) + Protein histidine + D-fructofuranose 1-phosphate(2-) <-> beta-D-fructofuranose + Protein N(pi)-phospho-L-histidine | intracellular | 2.7.1.69 | Thet_2092 or Thet_2348 | -
MNXR35750_i: Protein-N(pai)-phosphohistidine:sugar N(pai)-phosphotransferase | 2 H(+) + Protein histidine + D-sorbitol-6-phosphate <-> D-mannitol + Protein N(pi)-phospho-L-histidine | intracellular | 2.7.1.69 | Thet_0310 or Thet_0312 | -
MNXR15097_i: Protein-N(pai)-phosphohistidine:sugar N(pai)-phosphotransferase | 2 H(+) + D-mannopyranose 6-phosphate(2-) + Protein histidine <-> D-mannopyranose + Protein N(pi)-phospho-L-histidine | intracellular | 2.7.1.69 | Thet_0168 or Thet_0169 or Thet_0170 or Thet_0171 | -
MNXR2949_i: ATP:D-mannose 6-phosphotransferase | H(+) + D-mannopyranose 6-phosphate(2-) + ADP <-> D-mannopyranose + ATP | intracellular | 2.7.1.1, 2.7.1.7 | Thet_0168 or Thet_0169 or Thet_0170 or Thet_0171 | -
MNXR59201_i: alpha-D-Glucose aldose-ketose-isomerase | alpha-D-glucose <-> beta-D-fructofuranose | intracellular | 5.3.1.5 | Thet_0189 | -
MNXR35952_i: ATP:D-fructose 6-phosphotransferase | H(+) + ADP + beta-D-fructofuranose 6-phosphate(2-) <-> beta-D-fructofuranose + ATP | intracellular | 2.7.1.1, 2.7.1.4 | Thet_1794 or MetaCyc_GHR1_1847_MONOMER | -
MNXR20480_i: ATP:D-fructose 1-phosphotransferase | H(+) + ADP + D-fructofuranose 1-phosphate(2-) <-> beta-D-fructofuranose + ATP | intracellular | 2.7.1.3 | Thet_2092 or Thet_2348 | -
MNXR2301_i: ATP:D-fructose-1-phosphate 6-phosphotransferase | H(+) + D-fructofuranose 1,6-bisphosphate(4-) + ADP <-> ATP + D-fructofuranose 1-phosphate(2-) | intracellular | 2.7.1.56 | Thet_2350 or MetaCyc_GHR1_1999_MONOMER or MetaCyc_GHR1_2422_MONOMER | -
MNXR2194_i: L-Fuculose-1-phosphate lactaldehyde-lyase | (S)-lactaldehyde + glycerone phosphate <-> L-fuculose 1-phosphate(2-) | intracellular | 4.1.2.17 | Thet_1053 | -
MNXR39694_i: ATP:D-fructose-6-phosphate 1-phosphotransferase | H(+) + D-fructofuranose 1,6-bisphosphate(4-) + ADP <-> ATP + beta-D-fructofuranose 6-phosphate(2-) | intracellular | 2.7.1.11 | Thet_1716 or Thet_1945 or MetaCyc_GHR1_1769_MONOMER or MetaCyc_GHR1_1999_MONOMER | -
MNXR35749_i: D-Mannitol-1-phosphate:NAD+ 5-oxidoreductase | H(+) + NADH(2-) + beta-D-fructofuranose 6-phosphate(2-) <-> NAD(+) + D-sorbitol-6-phosphate | intracellular | 1.1.1.140, 1.1.1.17 | Thet_0313 | -
MNXR35641_i: D-mannose-6-phosphate aldose-ketose-isomerase | beta-D-fructofuranose 6-phosphate(2-) <-> D-mannopyranose 6-phosphate(2-) | intracellular | 5.3.1.8 | Thet_1587 or MetaCyc_GHR1_1635_MONOMER | -
MNXR4351_i: D-mannose 6-phosphate 1,6-phosphomutase | alpha-D-mannose 1-phosphate(2-) <-> D-mannopyranose 6-phosphate(2-) | intracellular | 5.4.2.8 | Thet_0696 or Thet_1903 or MetaCyc_GHR1_724_MONOMER | -
MNXR39683_i: D-Fructose-1,6-bisphosphate 1-phosphohydrolase | H2O + D-fructofuranose 1,6-bisphosphate(4-) <-> beta-D-fructofuranose 6-phosphate(2-) + phosphate | intracellular | 3.1.3.11 | Thet_1716 or Thet_1945 or MetaCyc_GHR1_1655_MONOMER | -
MNXR39690_i: diphosphate:D-fructose-6-phosphate 1-phosphotransferase | H(+) + D-fructofuranose 1,6-bisphosphate(4-) + phosphate <-> diphosphate(3-) + beta-D-fructofuranose 6-phosphate(2-) | intracellular | 2.7.1.90 | Thet_1716 or Thet_1945 or MetaCyc_GHR1_1769_MONOMER | -
MNXR3412_i: GTP:alpha-D-mannose-1-phosphate guanylyltransferase | H(+) + GTP + alpha-D-mannose 1-phosphate(2-) <-> diphosphate(3-) + GDP-alpha-D-mannose | intracellular | 2.7.7.13 | Thet_0064 or Thet_0657 or Thet_1903 or MetaCyc_GHR1_685_MONOMER | -
MNXR55693_i: GDP:D-mannose-1-phosphate guanylyltransferase | H(+) + GDP-alpha-D-mannose + phosphate <-> H(+) + GDP(2-) + alpha-D-mannose 1-phosphate(2-) | intracellular | 2.7.7.22 | Thet_0064 or Thet_0657 or Thet_1903 | -
MNXR59462_i: R03234 | H(+) + NADPH + L-sorbose 1-phosphate <-> D-glucitol 6-phosphate + NADP(+) | intracellular | 1.1.1.- | Thet_0283 | -
MNXR15054_i: R02438 | L-rhamnofuranose <-> L-rhamnopyranose | intracellular | - | - | -

Genes: Thet_0123, Thet_1016, MetaCyc_GHR1_137_MONOMER, Thet_1598, MetaCyc_GHR1_1649_MONOMER, Thet_1716, Thet_1945, MetaCyc_GHR1_1769_MONOMER, MetaCyc_GHR1_1999_MONOMER, Thet_2092, Thet_2348, Thet_0189, Thet_0310, Thet_0312, Thet_0168, Thet_0169, Thet_0170, Thet_0171, Thet_1794, MetaCyc_GHR1_1847_MONOMER, Thet_0313, Thet_1587, MetaCyc_GHR1_1635_MONOMER, Thet_0696, Thet_1903, MetaCyc_GHR1_724_MONOMER, Thet_0064, Thet_0657, MetaCyc_GHR1_685_MONOMER, Thet_2350, MetaCyc_GHR1_2422_MONOMER, Thet_1053, Thet_0283, MetaCyc_GHR1_1655_MONOMER